Cardiolipin Biosynthesis CL(14:0/14:0/22:0/22:0) (SMP0273476)

Organism: Mus musculus
Category: Metabolite Pathway / Metabolic

Description:
Cardiolipin (CL) is an important component of the inner mitochondrial membrane where it constitutes about 20% of the total lipid composition. It is essential for the optimal function of numerous enzymes that are involved in mitochondrial energy metabolism (Wikipedia). Cardiolipin biosynthesis occurs mainly in the mitochondria, but there also exists an alternative synthesis route for CDP-diacylglycerol that takes place in the endoplasmic reticulum. This second route may supplement this pathway. All membrane-localized enzymes are coloured dark green in the image. First, dihydroxyacetone phosphate (or glycerone phosphate) from glycolysis is used by the cytosolic enzyme glycerol-3-phosphate dehydrogenase [NAD(+)] to synthesize sn-glycerol 3-phosphate. Second, the mitochondrial outer membrane enzyme glycerol-3-phosphate acyltransferase esterifies an acyl-group to the sn-1 position of sn-glycerol 3-phosphate to form 1-acyl-sn-glycerol 3-phosphate (lysophosphatidic acid or LPA). Third, the enzyme 1-acyl-sn-glycerol-3-phosphate acyltransferase converts LPA into phosphatidic acid (PA or 1,2-diacyl-sn-glycerol 3-phosphate) by esterifying an acyl-group to the sn-2 position of the glycerol backbone. PA is then transferred to the inner mitochondrial membrane to continue cardiolipin synthesis. Fourth, magnesium-dependent phosphatidate cytidylyltransferase catalyzes the conversion of PA into CDP-diacylglycerol. Fifth, CDP-diacylglycerol--glycerol-3-phosphate 3-phosphatidyltransferase synthesizes phosphatidylglycerophosphate (PGP). Sixth, phosphatidylglycerophosphatase and protein-tyrosine phosphatase dephosphorylates PGP to form phosphatidylglycerol (PG). Last, cardiolipin synthase catalyzes the synthesis of cardiolipin by transferring a phosphatidyl group from a second CDP-diacylglycerol to PG. It requires a divalent metal cation cofactor.

References:
PMID 3027100, PMID 3755721, PMID 3015943, PMID 1721057, PMID 16682971, PMID 16141072